Riboflavin metabolism in Myxococcus xanthus DK 1622
Subsystem of KBase model GCF_000012685.1, a genome-scale metabolic model of Myxococcus xanthus DK 1622. It holds 9 reactions and 6 genes.
The model file names no subsystems; reactions are grouped by the subsystem or pathway that their identifiers have in BiGG, VMH, KEGG or MetaCyc, so a group may be only a fragment of its pathway.

1. D-ribulose 5-phosphate formate-lyase (L-3,4-dihydroxybutan-2-one 4-phosphate-forming) (rxn05040_c0), EC 4.1.99.12
   D-Ribulose5-phosphate -> Formate + H+ + 3-4-dihydroxy-2-butanone4-phosphate  (cytosol)
   Genes: ribB and ribA

2. 5-amino-6-(D-ribitylamino)uracil butanedionetransferase (rxn03080_c0), EC 2.5.1.78
   4--1-D-Ribitylamino-5-aminouracil + 3-4-dihydroxy-2-butanone4-phosphate <-> 2 H2O + Phosphate + H+ + 6-7-Dimethyl-8--1-D-ribityllumazine  (cytosol)
   Genes: ribH

3. 6,7-Dimethyl-8-(1-D-ribityl)lumazine:6,7-dimethyl-8-(1-D-ribityl)lumazine 2,3-butanediyltransferase (rxn00048_c0), EC 2.5.1.9
   H+ + 2 6-7-Dimethyl-8--1-D-ribityllumazine -> Riboflavin + 4--1-D-Ribitylamino-5-aminouracil  (cytosol)
   Genes: MXAN_RS23145

4. ATP:riboflavin 5'-phosphotransferase (rxn00392_c0), EC 2.7.1.26
   ATP + Riboflavin <-> ADP + FMN + H+  (cytosol)
   Genes: MXAN_RS28065

5. ATP:FMN adenylyltransferase (rxn00122_c0), EC 2.7.7.2
   ATP + FMN -> PPi + FAD  (cytosol)
   Genes: MXAN_RS28065

6. GTP 7,8-8,9-dihydrolase (diphosphate-forming) (rxn00300_c0), EC 3.5.4.25
   3 H2O + GTP -> PPi + Formate + 3 H+ + 2,5-Diamino-6-(5'-phosphoribosylamino)-4-pyrimidineone  (cytosol)
   Genes: ribB and ribA

7. 2,5-Diamino-6-hydroxy-4-(5-phosphoribosylamino)-pyrimidine 2-aminohydrolase (rxn02475_c0), EC 3.5.4.26
   H2O + H+ + 2,5-Diamino-6-(5'-phosphoribosylamino)-4-pyrimidineone -> NH3 + 5-Amino-6--5-phosphoribosylaminouracil  (cytosol)
   Genes: ribD

8. 5-amino-6-(5-phosphoribitylamino)uracil:NADP+ 1'-oxidoreductase (rxn02474_c0), EC 1.1.1.193
   NADP + 5-Amino-6--5-phosphoribitylaminouracil <-> NADPH + H+ + 5-Amino-6--5-phosphoribosylaminouracil  (cytosol)
   Genes: ribD

9. pyrimidine phosphatase (rxn05039_c0), EC 3.1.3.-, 3.1.3.104
   H2O + 5-Amino-6--5-phosphoribitylaminouracil -> Phosphate + 4--1-D-Ribitylamino-5-aminouracil  (cytosol)